draft (Fxe/biomodels): Cysteine and methionine metabolism
Organism: an organism or community that the file does not name
19 reactions.

1. S-Adenosyl-L-homocysteine hydrolase (R00192), EC 3.3.1.1
   2 H2O + S-Adenosyl-L-homocysteine -> L-Homocysteine + Adenosine  (cytoplasm)

2. 5-Methyltetrahydrofolate:L-homocysteine S-methyltransferase (R00946), EC 2.1.1.13
   L-Homocysteine + 5-Methyltetrahydrofolate -> L-Methionine + Tetrahydrofolate  (cytoplasm)

3. ATP:L-methionine S-adenosyltransferase (R00177), EC 2.5.1.6
   H2O + ATP + L-Methionine -> Orthophosphate + Diphosphate + S-Adenosyl-L-methionine  (cytoplasm)

4. S-adenosyl-L-methionine carboxy-lyase [(5-deoxy-5-adenosyl)(3-aminopropyl)methylsulfonium-forming] (R00178), EC 4.1.1.50
   S-Adenosyl-L-methionine + H+ -> CO2 + S-Adenosylmethioninamine  (cytoplasm)

5. S-adenosylmethioninamine:putrescine 3-aminopropyltransferase (R01920), EC 2.5.1.16
   Putrescine + S-Adenosylmethioninamine -> H+ + 5-Methylthioadenosine + Spermidine  (cytoplasm)

6. S-methyl-5-thioadenosine:phosphate S-methyl-5-thio-alpha-D-ribosyl-transferase (R01402FAKE), EC 2.4.2.28
   5-Methylthioadenosine -> Adenine + S-Methyl-5-thio-D-ribose  (cytoplasm)

7. S-adenosylmethioninamine:spermidine 3-aminopropyltransferase (R02869), EC 2.5.1.16, 2.5.1.22
   Spermidine + S-Adenosylmethioninamine -> H+ + 5-Methylthioadenosine + Spermine  (cytoplasm)

8. L-cystathionine L-homocysteine-lyase (R01286), EC 4.4.1.8
   H2O + L-Cystathionine <-> Ammonia + Pyruvate + L-Homocysteine  (cytoplasm)

9. O-acetyl-L-homoserine:hydrogen sulfide S-(3-amino-3-carboxypropyl)transferase (R01287), EC 2.5.1.49
   Acetate + L-Homocysteine -> Hydrogen sulfide + O-Acetyl-L-homoserine  (cytoplasm)

10. L-Cysteine hydrogen-sulfide-lyase (R00782), EC 4.4.1.1, 4.4.1.8
   H2O + L-Cysteine <-> Ammonia + Pyruvate + Hydrogen sulfide  (cytoplasm)

11. O3-acetyl-L-serine:hydrogen-sulfide 2-amino-2-carboxyethyltransferase (R00897), EC 2.5.1.47, 2.5.1.49, 2.5.1.65
   Hydrogen sulfide + O-Acetyl-L-serine -> Acetate + L-Cysteine  (cytoplasm)

12. O-Acetyl-L-homoserine succinate-lyase (R03217), EC 2.5.1.48
   L-Cysteine + O-Acetyl-L-homoserine <-> Acetate + L-Cystathionine  (cytoplasm)

13. L-cystathionine cysteine-lyase (R08632), EC 4.4.1.1
   L-Cystathionine <-> L-Cysteine + 2-Aminobut-2-enoate  (cytoplasm)

14. 2-Aminobut-2-enoate aminohydrolase (R08637), EC 4.4.1.1, 4.4.1.11
   H2O + 2-Aminobut-2-enoate <-> Ammonia + 2-Oxobutanoate  (cytoplasm)

15. L-cysteine:NAD+ oxidoreductase (R00892), EC 1.8.1.6
   NAD+ + 2 L-Cysteine <-> NADH + H+ + L-Cystine  (cytoplasm)

16. O4-succinyl-L-homoserine:hydrogen sulfide S-(3-amino-3-carboxypropyl)transferase (R01288), EC 2.5.1.48
   Hydrogen sulfide + O-Succinyl-L-homoserine -> Succinate + L-Homocysteine  (cytoplasm)

17. O-acetyl-L-homoserine acetate-lyase (L-homocysteine forming) (R02026), EC 2.5.1.48
   H+ + Thiosulfate + Thioredoxin + O-Acetyl-L-homoserine -> Acetate + Sulfite + L-Homocysteine + Thioredoxin disulfide  (cytoplasm)

18. acetyl-CoA:L-serine O-acetyltransferase (R00586), EC 2.3.1.30
   Acetyl-CoA + L-Serine <-> CoA + O-Acetyl-L-serine  (cytoplasm)

19. O-Succinyl-L-homoserine succinate-lyase (R00999), EC 2.5.1.48
   H2O + O-Succinyl-L-homoserine -> Ammonia + Succinate + 2-Oxobutanoate  (cytoplasm)